Roseibacterium-elongatum (paromita98/RECONSTRUCTION-OF-GENOME-SCALE-METABOLIC-MODEL): 5-methoxybenzimidazolyl adenosylcobamide biosynthesis from adenosylcobinamide-GDP
Organism: Roseicyclus elongatus
6 reactions and 1 gene.

1. Nicotinate-nucleotide:dimethylbenzimidazole phospho-D-ribosyltransferase, EC 2.4.2.21
   Nicotinate ribonucleotide + Dimethylbenzimidazole ⇌ H+ + Niacin + alpha-Ribazole 5'-phosphate  (cytosol)
   Genes: NZ_CP004372_1_2070453_2071439

2. alpha-ribazole 5-phosphate phosphatase, EC 3.1.3.73
   H2O + alpha-Ribazole 5'-phosphate → Phosphate + alpha-Ribazole  (cytosol)

3. Adenosylcobalamin 5'-phosphate synthase, EC 2.7.8.26
   alpha-Ribazole + Adenosylcobinamide-GDP ⇌ H+ + GMP + Calomide  (cytosol)

4. Nicotinate-nucleotide 5-hydroxybenzimidazole phosphoribosyltransferase, EC 2.4.2.21
   Nicotinate ribonucleotide + 5-hydroxybenzimidazole → H+ + Niacin + N1-(5-Phospho-alpha-D-ribosyl)-5-hydroxybenzimidazole  (cytosol)
   Genes: NZ_CP004372_1_2070453_2071439

5. adenosylcobinamide-GDP ribazoletransferase, EC 2.7.8.26
   Adenosylcobinamide-GDP + N1-(5-Phospho-alpha-D-ribosyl)-5-hydroxybenzimidazole → H+ + GMP + Coalpha-[alpha-(5-hydroxybenzimidazolyl)]-Cobeta-adenosylcobamide 5'-phosphate  (cytosol)

6. adenosylcobalamin/?-ribazole phosphatase, EC 3.1.3.73
   H2O + Coalpha-[alpha-(5-hydroxybenzimidazolyl)]-Cobeta-adenosylcobamide 5'-phosphate → Phosphate + Coalpha-[alpha-(5-hydroxybenzimidazolyl)]-Cobeta-adenosylcobamide  (cytosol)